L-proline biosynthesis III in an organism or community that the file does not name
Subsystem of C_acetobutylicum (DriesClose/Validation-PaRMMoSaHN), a genome-scale metabolic model of an organism or community that the file does not name. It holds 8 reactions and 2 genes.

- 2-Oxoglutarate + Ornithine <=> L-Glutamate + L-Glutamate5-semialdehyde in the cytosol. L-Ornithine:2-oxo-acid aminotransferase (EC 2.6.1.13), encoded by BCPNCO_07445. KEGG R00667; MetaNetX MNXR102220.
- L-Glutamate5-semialdehyde => H2O + H+ + 1-Pyrroline-5-carboxylate in the cytosol. L-glutamate 5-semialdehyde dehydratase (spontaneous), no gene assigned. KEGG R03314; MetaNetX MNXR99897.
- 2 H+ + NADH + 1-Pyrroline-5-carboxylate => NAD + L-Proline in the cytosol. L-Proline:NAD+ 5-oxidoreductase (EC 1.5.1.2), encoded by BCPNCO_16625. KEGG R01248; MetaNetX MNXR102303.
- L-Proline + Ubiquinone-8 => H+ + 1-Pyrroline-5-carboxylate + Ubiquinol-8 in the cytosol. proline oxidase (EC 1.5.1.2), encoded by BCPNCO_16625.
- 2 H+ + NADPH + 1-Pyrroline-5-carboxylate => NADP + L-Proline in the cytosol. L-Proline:NADP+ 5-oxidoreductase (EC 1.5.1.2), encoded by BCPNCO_16625. KEGG R01251; MetaNetX MNXR102302.
- 2-Oxoglutarate + Ornithine => H2O + H+ + L-Glutamate + 3,4-Dihydro-2H-Pyrrole-2-carboxylate in the cytosol. L-ornithine:2-oxoglutarate aminotransferase (EC 2.6.1.13), encoded by BCPNCO_07445. KEGG R00668; MetaNetX MNXR106635.
- NAD + trans-4-Hydroxy-L-proline => 2 H+ + NADH + 3-Hydroxy-L-1-pyrroline-5-carboxylate in the cytosol. trans-4-Hydroxy-L-proline:NAD+ 5-oxidoreductase (EC 1.5.1.2), encoded by BCPNCO_16625. KEGG R03291; MetaNetX MNXR100698.
- NADP + trans-4-Hydroxy-L-proline => 2 H+ + NADPH + 3-Hydroxy-L-1-pyrroline-5-carboxylate in the cytosol. trans-4-Hydroxy-L-proline:NADP+ 5-oxidoreductase (EC 1.5.1.2), encoded by BCPNCO_16625. KEGG R03293; MetaNetX MNXR100699.

Genes: BCPNCO_07445, BCPNCO_16625